Pathway: Vancomycin resistance - Mycobacterium intracellulare subsp. chimaera
KEGG pathway mchi01502
Organism: Mycobacterium intracellulare subsp. chimaera (Prokaryotes > Bacteria > Actinomycetota > Mycobacterium)
The steps and any description are KEGG's general ones. This genome's genes are matched to them by orthology.
Class: Human Diseases > Drug resistance: antimicrobial

Vancomycin (VCM) is a glycopeptide antibiotic agent that inhibits the synthesis of peptidolgycan in the production of bacterial cell walls. It is active in most Gram-positive bacteria and acts by binding to the D-Ala-D-Ala C-terminus of pentapeptide, thus blocking the addition of subunits to the peptidoglycan backbone. The resistance to VCM was first described among enterococci in the late 1980s in Europe. Subsequently, vancomycin-resistant enteococci (VRE) have been observed in many countries. The genes encoding resistance are carried on plasmids that can tranfer themselves from cell to cell and on tranponsons that can jump from plamids to the chromosome. Up to now, at least six resistance operon types are characterized, namely VanA, VanB, VanC, VanD, VanE and VanG. The VanA and VanB operons are detected on plasmids or in the chromosome, whereas the rest are found in the chromosome. In addition, Streptomyces, which is non-pathogenic, non-glycopeptide-producing actinomycete, also shows high-level resistance to VCM. In Streptomyces, novel genes (vanK and vanJ) are characterized with no counterparts found in the resistance clusters of pathogenic bacteria. The expression of vancomycin resistance pathway is induced by the VanS-VanR two component system, and D-Ala-D-Lac or D-Ala-D-Ser dipsipeptides are formed in place of D-Ala-D-Ala dipeptide. Thus, VCM cannot bind to pentadepsipeptide[D-Lac] or pentadepsipeptide[D-Ser]. The D-Ala-D-Lac variation shows high levels of resistance to VCM, especially in VanA type, wheras the D-Ala-D-Ser variation shows low levels of resistance. The modified pepidoglycan can interact with cross-linking enzymes (PBPs), thus cell wall is successfully formed.

Genes:
* AN480_04685: D-alanyl-D-alanine dipeptidase [K08641; EC 3.4.13.22]
* AN480_19290: D-alanine--D-alanine ligase A [K01921; EC 6.3.2.4]
* AN480_22280: alanine racemase [K01775; EC 5.1.1.1]
* AN480_11775: UDP-N-acetylmuramoyl-tripeptide--D-alanyl-D-alanine ligase [K01929; EC 6.3.2.10]
* AN480_11780: phospho-N-acetylmuramoyl-pentapeptide-transferase [K01000; EC 2.7.8.13]
* AN480_11795: undecaprenyldiphospho-muramoylpentapeptide beta-N-acetylglucosaminyltransferase [K02563; EC 2.4.1.227]
